N-glycan degradation in Escherichia coli KTE184
Subsystem of AGORA2 Escherichia coli KTE184, a genome-scale metabolic model of Escherichia coli KTE184, version 2.01. It holds 6 reactions and 6 genes.

1. CMP-N-acetylneuraminate:alpha-N-acetylneuraminyl-2,3-beta-D-galactoside alpha-2,8-N-acetylneuraminyltransferase (ANANBGANANT)
   CMP-N-acetyl-beta-neuraminate(2-) + alpha-N-acetylneuraminosyl-(2->3)-beta-D-galactosyl-(1->4)-beta-D-glucosylceramide(1-) <=> CMP + GD3 + H+  (cytosol)
   Genes: WP_000347235.1 or A13E_RS14640

2. CMP-N-acetylneuraminate:alpha-N-acetylneuraminyl-2,3-beta-D-galactoside alpha-2,8-N-acetylneuraminyltransferase (ANANGAANT)
   alpha-N-Acetylneuraminyl-2,3-beta-D-galactosyl-R + CMP-N-acetyl-beta-neuraminate(2-) <=> alpha-N-Acetylneuraminyl-2,8-alpha-N-acetylneuraminyl-2,3-beta-D- galactosyl-R + CMP + H+  (cytosol)
   Genes: WP_000347235.1 or A13E_RS14640

3. Acylneuraminyl hydrolase (ANH)
   N-acetylneuraminate + GT1b <=> GQ1 + H2O  (cytosol)
   Genes: WP_000871517.1

4. Acylneuraminyl hydrolase (ANMNLH)
   N-acetylneuraminate + D-galactosyl-N-acylsphingosine + H+ <=> N-Acetylneuraminyl-Galactosylceramide + H2O  (cytosol)
   Genes: WP_000871517.1

5. D-Galactosyl-N-acetyl-D-galactosaminyl-(N-acetylneuraminyl)-D- galactosyl-D-glucosylceramide galactohydrolase (GAGDGGCGH)
   ganglioside GM1 + H2O <=> N-Acetyl-D-galactosaminyl-1,4-beta-N-acetylneuraminyl-2,3-alpha-D- galactosyl-1,4-beta-D-glucosylceramide + D-Galactose  (cytosol)
   Genes: A13E_RS14975

6. UDP-alpha-D-galactose:D-galactosyl-(1->4)-beta-D-glucosyl-R 3-beta-galactosyltransferase (GALGGT)
   D-Galactosyl-1,4-beta-D-glucosyl-R + UDP-D-galactose(2-) <=> D-Galactosyl-1,3-beta-D-galactosyl-1,4-beta-D-glucosyl-R + H+ + UDP  (cytosol)
   Genes: WP_000166359.1 or A13E_RS15970